Thiamine metabolism - Lactiplantibacillus plantarum subsp. plantarum P-8
KEGG pathway lpr00730
Organism: Lactiplantibacillus plantarum subsp. plantarum P-8 (Prokaryotes > Bacteria > Bacilli > Lactiplantibacillus)
Genes are placed on KEGG's reference pathway by orthology. The organism may not use every step.
Class: Metabolism > Metabolism of cofactors and vitamins

Thiamine salvage pathway, HMP/HET => TMP (module M00899, complete in this genome)
1. 5-(2-Hydroxyethyl)-4-methylthiazole => 4-Methyl-5-(2-phosphooxyethyl)thiazole. ATP + 5-(2-Hydroxyethyl)-4-methylthiazole <=> ADP + 4-Methyl-5-(2-phosphooxyethyl)thiazole (R04448, EC 2.7.1.50). Catalysed by hydroxyethylthiazole kinase: LBP_cg0093.
2. New starting compound: 4-Amino-5-hydroxymethyl-2-methylpyrimidine => 4-Amino-2-methyl-5-(phosphooxymethyl)pyrimidine. ATP + 4-Amino-5-hydroxymethyl-2-methylpyrimidine <=> ADP + 4-Amino-2-methyl-5-(phosphooxymethyl)pyrimidine (R03471, EC 2.7.1.49). Catalysed by hydroxymethylpyrimidine/phosphomethylpyrimidine kinase: LBP_cg0094.
3. 4-Amino-2-methyl-5-(phosphooxymethyl)pyrimidine => 4-Amino-5-hydroxymethyl-2-methylpyrimidine diphosphate. ATP + 4-Amino-2-methyl-5-(phosphooxymethyl)pyrimidine <=> ADP + 4-Amino-5-hydroxymethyl-2-methylpyrimidine diphosphate (R04509, EC 2.7.4.7). Catalysed by hydroxymethylpyrimidine/phosphomethylpyrimidine kinase: LBP_cg0094.
4. 4-Amino-5-hydroxymethyl-2-methylpyrimidine diphosphate + 4-Methyl-5-(2-phosphooxyethyl)thiazole => Thiamin monophosphate. 4-Amino-5-hydroxymethyl-2-methylpyrimidine diphosphate + 4-Methyl-5-(2-phosphooxyethyl)thiazole <=> Diphosphate + Thiamin monophosphate (R03223, EC 2.5.1.3). Catalysed by thiamine-phosphate pyrophosphorylase: LBP_cg0095.

Further reactions
* Adenylyl-[sulfur-carrier protein] => Thiocarboxy-[sulfur-carrier protein]. [Enzyme]-S-sulfanylcysteine + Adenylyl-[sulfur-carrier protein] + Reduced acceptor <=> AMP + Thiocarboxy-[sulfur-carrier protein] + [Enzyme]-cysteine + Acceptor (R07461, EC 2.8.1.4). Catalysed by tRNA uracil 4-sulfurtransferase: LBP_cg1907.
* 4-Amino-5-hydroxymethyl-2-methylpyrimidine diphosphate + 2-(2-Carboxy-4-methylthiazol-5-yl)ethyl phosphate => Thiamin monophosphate. 4-Amino-5-hydroxymethyl-2-methylpyrimidine diphosphate + 2-(2-Carboxy-4-methylthiazol-5-yl)ethyl phosphate <=> Thiamin monophosphate + Diphosphate + CO2 (R10712, EC 2.5.1.3). Catalysed by thiamine-phosphate pyrophosphorylase: LBP_cg0095.
* Thiamin monophosphate => Thiamine. Thiamin monophosphate + H2O <=> Thiamine + Orthophosphate (R02135, EC 3.1.3.100). Catalysed by ribosome biogenesis GTPase / thiamine phosphate phosphatase: LBP_cg1236, LBP_cg1295.
* Thiamine => Thiamin diphosphate. ATP + Thiamine <=> AMP + Thiamin diphosphate (R00619, EC 2.7.6.2). Catalysed by thiamine pyrophosphokinase: LBP_cg1238.
* Thiamin diphosphate => Thiamin monophosphate. Thiamin diphosphate + H2O <=> Thiamin monophosphate + Orthophosphate (R00615, EC 3.6.1.-). Catalysed by ribosome biogenesis GTPase / thiamine phosphate phosphatase: LBP_cg1236, LBP_cg1295.
* Thiamin diphosphate => Thiamin triphosphate. Thiamin diphosphate + ADP <=> Thiamin triphosphate + AMP (R11319, EC 2.7.4.3). Catalysed by adenylate kinase: LBP_cg0832.
* D-Glyceraldehyde 3-phosphate + Pyruvate => 1-Deoxy-D-xylulose 5-phosphate. Pyruvate + D-Glyceraldehyde 3-phosphate <=> 1-Deoxy-D-xylulose 5-phosphate + CO2 (R05636, EC 2.2.1.7). Catalysed by 1-deoxy-D-xylulose-5-phosphate synthase: LBP_cg2142.
* [Enzyme]-cysteine + L-Cysteine => [Enzyme]-S-sulfanylcysteine. [Enzyme]-cysteine + L-Cysteine <=> [Enzyme]-S-sulfanylcysteine + L-Alanine (R07460, EC 2.8.1.7). Catalysed by cysteine desulfurase: LBP_cg1777, LBP_cg1908.

Modules complete in this genome
* Thiamine salvage pathway, HMP/HET => TMP (M00899)
